EMBL GEMs Clostridium spiroforme DSM 1552: Folate Metabolism
Organism: Clostridium spiroforme DSM 1552
9 reactions and 4 genes.
The model file names no subsystems; reactions are grouped by the subsystem or pathway that their identifiers have in BiGG, VMH, KEGG or MetaCyc, so a group may be only a fragment of its pathway.

reaction | equation | compartment | EC | gene rule | PMID
FTHFLi: Formate-tetrahydrofolate ligase | ATP + Formate + 5,6,7,8-Tetrahydrofolate -> 10-Formyltetrahydrofolate + ADP + Phosphate | cytosol | 6.3.4.3 | NQ543_RS06420 [WP_004609680_1] or folD [WP_039904854_1] | -
MTHFC: Methenyltetrahydrofolate cyclohydrolase | H2O + 5,10-Methenyltetrahydrofolate <-> 10-Formyltetrahydrofolate + H+ | cytosol | 3.5.4.9 | NQ543_RS06420 [WP_004609680_1] or folD [WP_039904854_1] | -
GCALDD: Glycolaldehyde dehydrogenase | Glycolaldehyde + H2O + NAD+ -> Glycolate + 2 H+ + NADH | cytosol | 1.2.1.21 | - | -
MTHFD: Methylenetetrahydrofolate dehydrogenase (NADP) | 5,10-Methylenetetrahydrofolate + NADP+ <-> 5,10-Methenyltetrahydrofolate + NADPH | cytosol | 1.5.1.5 | folD [WP_039904854_1] | -
MTHFR2: 5,10-methylenetetrahydrofolate reductase (NADH) | 2 H+ + 5,10-Methylenetetrahydrofolate + NADH -> 5-Methyltetrahydrofolate + NAD+ | cytosol | 1.5.1.20 | metF [WP_004608681_1] | -
MTHFR2_1: 5,10-methylenetetrahydrofolate reductase (NADH) | H+ + 5,10-Methylenetetrahydrofolate + NADH -> 5-Methyltetrahydrofolate + NAD+ | cytosol | 1.5.1.20 | metF [WP_004608681_1] | -
MTHFR3: 5 10 methylenetetrahydrofolatereductase  NADPH | 2 H+ + 5,10-Methylenetetrahydrofolate + NADPH -> 5-Methyltetrahydrofolate + NADP+ | cytosol | 1.5.1.20 | metF [WP_004608681_1] | -
DHFOR2: Dihydrofolate reductase | 7,8-Dihydrofolate + NADP+ <-> NADPH + Folate | cytosol | - | NQ543_RS03295 [WP_004610278_1] | -
FOLR2: Folate reductase | NADPH + Folate -> 7,8-Dihydrofolate + NADP+ | cytosol | 1.5.1.3 | NQ543_RS03295 [WP_004610278_1] | -

Genes: NQ543_RS03295, NQ543_RS06420, folD, metF